Model Exported from COBRA Toolbox (emilpaulitz/PCM): Nicotinate and nicotinamide metabolism
Organism: an organism or community that the file does not name
12 reactions and 43 genes.

- O2, oxygen + Aspartate → Hydrogen peroxide + iminoaspartate in the chloroplast. L-aspartate:oxygen oxidoreductase (EC 1.4.3.16), no gene assigned.
- NAD+ + NADPH ⇌ NADH + NADP+ in the chloroplast. NADPH:NAD+ oxidoreductase, no gene assigned.
- H2O, water + NADP+ → NAD+ + Orthophosphate in the chloroplast. NADP+ 2'-phosphohydrolase (EC 3.1.3.108), encoded by lcl_NC_048436.1_prot_XP_034687945.1_1323. Evidence and GPR from Uniprot or BRENDA
- H2O, water + Nicotinamide D-ribonucleotide → Orthophosphate + Nicotinamide-beta-riboside in the chloroplast. nicotinamide ribonucleotide phosphohydrolase (EC 3.1.3.5), encoded by lcl_NC_048435.1_prot_XP_034685985.1_312 or lcl_NC_048435.1_prot_XP_034685986.1_311. Evidence and GPR from Uniprot or BRENDA
- Adenosine 5-triphosphate + Nicotinate D-ribonucleoside → Adenosine 5-diphosphate + H+, proton + Nicotinic acid ribonucleotide in the chloroplast. ATP:beta-D-ribosylnicotinate 5-phosphotransferase (EC 2.7.1.173), encoded by lcl_NC_048440.1_prot_XP_034698070.1_535 or lcl_NC_048440.1_prot_XP_034698072.1_536. Evidence and GPR from Uniprot or BRENDA
- H2O, water + H+, proton + Nicotinamide → Ammonia + Nicotinate in the chloroplast. nicotinamide amidohydrolase (EC 3.5.1.19), encoded by GRMZM2G022192_T01.CDS or GRMZM5G819320_T01.CDS or GRMZM2G022192_T03.CDS or GRMZM5G819320_T02.CDS or GRMZM2G022192_T02.CDS or GRMZM2G443495_T02.CDS or GRMZM2G053466_T07.CDS or GRMZM2G169087_T01.CDS or GRMZM2G117614_T01.CDS or GRMZM2G053466_T08.CDS or GRMZM2G117614_T04.CDS or GRMZM2G111309_T01.CDS or GRMZM2G053466_T04.CDS or GRMZM2G443495_T04.CDS or GRMZM2G443495_T05.CDS or GRMZM2G159542_T02.CDS or GRMZM2G117614_T03.CDS or GRMZM2G443495_T01.CDS or GRMZM2G053466_T03.CDS or GRMZM2G159542_T01.CDS or GRMZM2G053466_T01.CDS or GRMZM2G053466_T02.CDS or GRMZM2G103825_T01.CDS or GRMZM2G023023_T01.CDS or GRMZM2G053466_T06.CDS or GRMZM2G443495_T03.CDS or GRMZM2G117614_T02.CDS or GRMZM2G053466_T05.CDS. Evidence and GPR from Uniprot or BRENDA
- H2O, water + Adenosine 5-triphosphate + 5-Phosphoribosyl 1-pyrophosphate + Nicotinate → Adenosine 5-diphosphate + Orthophosphate + Diphosphate, Pyrophosphate + H+, proton + Nicotinic acid ribonucleotide in the chloroplast. 5-phospho-alpha-D-ribose 1-diphosphate:nicotinate ligase (ADP, diphosphate-forming) (EC 6.3.4.21), encoded by Potri.007G045400 or Potri.005G139800. Evidence and GPR from Uniprot or BRENDA
- Adenosine 5-triphosphate + H+, proton + Nicotinamide D-ribonucleotide → NAD+ + Diphosphate, Pyrophosphate in the chloroplast. ATP:nicotinamide-nucleotide adenylyltransferase (EC 2.7.7.1, 2.7.7.18), encoded by unknown gene. Evidence and GPR from Uniprot or BRENDA
- Adenosine 5-triphosphate + H+, proton + Nicotinic acid ribonucleotide → Diphosphate, Pyrophosphate + Deamino-NAD+ in the chloroplast. ATP:nicotinamide-nucleotide adenylyltransferase (EC 2.7.7.1, 2.7.7.18), encoded by Potri.005G032300 or Potri.013G021900 or Potri.T047200. Evidence and GPR from Uniprot or BRENDA
- Adenosine 5-triphosphate + Ammonia + Deamino-NAD+ → NAD+ + Diphosphate, Pyrophosphate + Adenosine 5-monophosphate + H+, proton in the chloroplast. deamido-NAD+:ammonia ligase (AMP-forming) (EC 6.3.1.5, 6.3.5.1), encoded by unknown gene. Evidence and GPR from Uniprot or BRENDA
- H2O, water + Adenosine 5-triphosphate + Glutamine + Deamino-NAD+ → NAD+ + Diphosphate, Pyrophosphate + Adenosine 5-monophosphate + Glutamate + H+, proton in the chloroplast. deamido-NAD+:L-glutamine amido-ligase (AMP-forming) (EC 6.3.5.1), encoded by Potri.003G143700 or Potri.001G087400. Evidence and GPR from Uniprot or BRENDA
- H2O, water + NAD+ + Succinate semialdehyde → NADH + H+, proton + Succinate in the chloroplast. succinate-semialdehyde:NAD+ oxidoreductase (EC 1.2.1.16, 1.2.1.24), encoded by Potri.016G102000 or Potri.010G174000 or Potri.008G081900. Evidence and GPR from Uniprot or BRENDA

Genes: lcl_NC_048436.1_prot_XP_034687945.1_1323, lcl_NC_048435.1_prot_XP_034685985.1_312, lcl_NC_048435.1_prot_XP_034685986.1_311, lcl_NC_048440.1_prot_XP_034698070.1_535, lcl_NC_048440.1_prot_XP_034698072.1_536, GRMZM2G022192_T01.CDS, GRMZM5G819320_T01.CDS, GRMZM2G022192_T03.CDS, GRMZM5G819320_T02.CDS, GRMZM2G022192_T02.CDS, GRMZM2G443495_T02.CDS, GRMZM2G053466_T07.CDS, GRMZM2G169087_T01.CDS, GRMZM2G117614_T01.CDS, GRMZM2G053466_T08.CDS, GRMZM2G117614_T04.CDS, GRMZM2G111309_T01.CDS, GRMZM2G053466_T04.CDS, GRMZM2G443495_T04.CDS, GRMZM2G443495_T05.CDS, GRMZM2G159542_T02.CDS, GRMZM2G117614_T03.CDS, GRMZM2G443495_T01.CDS, GRMZM2G053466_T03.CDS, GRMZM2G159542_T01.CDS, GRMZM2G053466_T01.CDS, GRMZM2G053466_T02.CDS, GRMZM2G103825_T01.CDS, GRMZM2G023023_T01.CDS, GRMZM2G053466_T06.CDS, GRMZM2G443495_T03.CDS, GRMZM2G117614_T02.CDS, GRMZM2G053466_T05.CDS, Potri.016G102000, Potri.010G174000, Potri.008G081900, Potri.003G143700, Potri.001G087400, Potri.007G045400, Potri.005G139800, Potri.005G032300, Potri.013G021900, Potri.T047200